Purine metabolism - Burkholderia multivorans DDS 15A-1
KEGG pathway bmk00230
Organism: Burkholderia multivorans DDS 15A-1 (Prokaryotes > Bacteria > Betaproteobacteria > Burkholderia)
Genes are placed on KEGG's reference pathway by orthology. The organism may not use every step.
Class: Metabolism > Nucleotide metabolism

[De novo purine biosynthesis, PRPP + glutamine => IMP (module M00048, complete in this genome)]
Step 1: 5-Phospho-alpha-D-ribose 1-diphosphate + L-Glutamine => 5-Phosphoribosylamine. 5-Phosphoribosylamine + Diphosphate + L-Glutamate <=> L-Glutamine + 5-Phospho-alpha-D-ribose 1-diphosphate + H2O (R01072, EC 2.4.2.14). Catalysed by amidophosphoribosyltransferase: purF (DM80_3818).
Step 2: 5-Phosphoribosylamine => 5'-Phosphoribosylglycinamide. ATP + 5-Phosphoribosylamine + Glycine <=> ADP + Orthophosphate + 5'-Phosphoribosylglycinamide (R04144, EC 6.3.4.13). Catalysed by phosphoribosylamine---glycine ligase: purD (DM80_2668), DM80_3086.
Step 3: 5'-Phosphoribosylglycinamide => 5'-Phosphoribosyl-N-formylglycinamide. 10-Formyltetrahydrofolate + 5'-Phosphoribosylglycinamide <=> Tetrahydrofolate + 5'-Phosphoribosyl-N-formylglycinamide (R04325, EC 2.1.2.2). Catalysed by phosphoribosylglycinamide formyltransferase 1: purN (DM80_2452). Alternatively: Formate + ATP + 5'-Phosphoribosylglycinamide <=> ADP + Orthophosphate + 5'-Phosphoribosyl-N-formylglycinamide (R06974, EC 6.3.1.21). Catalysed by phosphoribosylglycinamide formyltransferase 2: purT (DM80_2645).
Step 4: 5'-Phosphoribosyl-N-formylglycinamide => 2-(Formamido)-N1-(5'-phosphoribosyl)acetamidine. ATP + 5'-Phosphoribosyl-N-formylglycinamide + L-Glutamine + H2O <=> ADP + Orthophosphate + 2-(Formamido)-N1-(5'-phosphoribosyl)acetamidine + L-Glutamate (R04463, EC 6.3.5.3). Catalysed by phosphoribosylformylglycinamidine synthase: purL (DM80_3112).
Step 5: 2-(Formamido)-N1-(5'-phosphoribosyl)acetamidine => Aminoimidazole ribotide. ATP + 2-(Formamido)-N1-(5'-phosphoribosyl)acetamidine <=> ADP + Orthophosphate + Aminoimidazole ribotide (R04208, EC 6.3.3.1). Catalysed by phosphoribosylformylglycinamidine cyclo-ligase: purM (DM80_908).
Step 6: Aminoimidazole ribotide => 5-Carboxyamino-1-(5-phospho-D-ribosyl)imidazole. ATP + Aminoimidazole ribotide + HCO3- <=> ADP + Orthophosphate + 5-Carboxyamino-1-(5-phospho-D-ribosyl)imidazole (R07404, EC 6.3.4.18). Catalysed by 5-(carboxyamino)imidazole ribonucleotide synthase: purK (DM80_2343).
Step 7: 5-Carboxyamino-1-(5-phospho-D-ribosyl)imidazole <=> 1-(5-Phospho-D-ribosyl)-5-amino-4-imidazolecarboxylate (R07405, EC 5.4.99.18). Catalysed by 5-(carboxyamino)imidazole ribonucleotide mutase: purE (DM80_2342).
Step 8: 1-(5-Phospho-D-ribosyl)-5-amino-4-imidazolecarboxylate <=> 1-(5'-Phosphoribosyl)-5-amino-4-(N-succinocarboxamide)-imidazole. ATP + 1-(5-Phospho-D-ribosyl)-5-amino-4-imidazolecarboxylate + L-Aspartate <=> ADP + Orthophosphate + 1-(5'-Phosphoribosyl)-5-amino-4-(N-succinocarboxamide)-imidazole (R04591, EC 6.3.2.6). Catalysed by phosphoribosylaminoimidazole-succinocarboxamide synthase: purC (DM80_2341).
Step 9: 1-(5'-Phosphoribosyl)-5-amino-4-(N-succinocarboxamide)-imidazole <=> 1-(5'-Phosphoribosyl)-5-amino-4-imidazolecarboxamide. 1-(5'-Phosphoribosyl)-5-amino-4-(N-succinocarboxamide)-imidazole <=> Fumarate + 1-(5'-Phosphoribosyl)-5-amino-4-imidazolecarboxamide (R04559, EC 4.3.2.2). Catalysed by adenylosuccinate lyase: purB (DM80_1005).
Step 10: 1-(5'-Phosphoribosyl)-5-amino-4-imidazolecarboxamide => 1-(5'-Phosphoribosyl)-5-formamido-4-imidazolecarboxamide. 10-Formyltetrahydrofolate + 1-(5'-Phosphoribosyl)-5-amino-4-imidazolecarboxamide <=> Tetrahydrofolate + 1-(5'-Phosphoribosyl)-5-formamido-4-imidazolecarboxamide (R04560, EC 2.1.2.3). Catalysed by phosphoribosylaminoimidazolecarboxamide formyltransferase / IMP cyclohydrolase: purH (DM80_981).
Step 11: 1-(5'-Phosphoribosyl)-5-formamido-4-imidazolecarboxamide <=> IMP. IMP + H2O <=> 1-(5'-Phosphoribosyl)-5-formamido-4-imidazolecarboxamide (R01127, EC 3.5.4.10). Catalysed by phosphoribosylaminoimidazolecarboxamide formyltransferase / IMP cyclohydrolase: purH.

[Purine degradation, xanthine => urea (module M00546, complete in this genome)]
Step 1: Xanthine => Urate. Xanthine + NAD+ + H2O <=> Urate + NADH + H+ (R02103, EC 1.17.1.4). Catalysed by xanthine dehydrogenase YagR molybdenum-binding subunit: DM80_1972; xanthine dehydrogenase YagS FAD-binding subunit: DM80_1971; xanthine dehydrogenase small subunit: xdhA (DM80_852); xanthine dehydrogenase large subunit: xdhB (DM80_851); xanthine dehydrogenase YagT iron-sulfur-binding subunit: DM80_1970, DM80_5515.
Step 2: Urate => 5-Hydroxyisourate. Urate + NADH + H+ + Oxygen <=> 5-Hydroxyisourate + NAD+ + H2O (R09514, EC 1.14.13.113). Catalysed by FAD-dependent urate hydroxylase: DM80_4281.
Step 3: 5-Hydroxyisourate => 5-Hydroxy-2-oxo-4-ureido-2,5-dihydro-1H-imidazole-5-carboxylate. 5-Hydroxyisourate + H2O <=> 5-Hydroxy-2-oxo-4-ureido-2,5-dihydro-1H-imidazole-5-carboxylate (R06601, EC 3.5.2.17). Catalysed by 5-hydroxyisourate hydrolase: uraH (DM80_3011).
Step 4: 5-Hydroxy-2-oxo-4-ureido-2,5-dihydro-1H-imidazole-5-carboxylate => (S)-Allantoin. 5-Hydroxy-2-oxo-4-ureido-2,5-dihydro-1H-imidazole-5-carboxylate <=> (S)-Allantoin + CO2 (R06604, EC 4.1.1.97). Catalysed by 2-oxo-4-hydroxy-4-carboxy-5-ureidoimidazoline decarboxylase: uraD (DM80_3007).
Step 5: (S)-Allantoin <=> Allantoate. (S)-Allantoin + H2O <=> Allantoate (R02425, EC 3.5.2.5). Catalysed by allantoinase: DM80_3006.
Step 6: Allantoate <=> Urea. Allantoate + H2O <=> (S)-Ureidoglycolate + Urea (R02422, EC 3.5.3.4). Catalysed by allantoicase: alc (DM80_3008), alc (DM80_1024).

[Adenine ribonucleotide degradation, AMP => Urate (module M00958, complete in this genome)]
Step 1: AMP => IMP. Reaction R00181. No gene is listed for this step.
Step 2: IMP => Inosine. IMP + H2O <=> Inosine + Orthophosphate (R01126, EC 3.1.3.5). Catalysed by 5'-nucleotidase: DM80_4355; 5'/3'-nucleotidase: surE (DM80_3204), surE (DM80_4445).
Step 3: From the substrate of step 1: AMP => Adenosine. AMP + H2O <=> Adenosine + Orthophosphate (R00183, EC 3.1.3.5). Catalysed by 5'-nucleotidase: DM80_4355; 5'/3'-nucleotidase: surE.
Step 4: Adenosine => Inosine. Adenosine + H2O <=> Inosine + Ammonia (R01560, EC 3.5.4.4). Catalysed by purine-nucleoside/S-methyl-5'-thioadenosine phosphorylase / adenosine deaminase: DM80_3235.
Step 5: Inosine <=> Hypoxanthine. Inosine + Orthophosphate <=> Hypoxanthine + alpha-D-Ribose 1-phosphate (R01863, EC 2.4.2.1). Catalysed by purine-nucleoside/S-methyl-5'-thioadenosine phosphorylase / adenosine deaminase: DM80_3235; purine/pyrimidine-nucleoside phosphorylase: DM80_5413.
Step 6: Hypoxanthine => Xanthine. Hypoxanthine + NAD+ + H2O <=> Xanthine + NADH + H+ (R01768, EC 1.17.1.4). Catalysed by xanthine dehydrogenase YagR molybdenum-binding subunit: DM80_1972; xanthine dehydrogenase YagS FAD-binding subunit: DM80_1971; xanthine dehydrogenase small subunit: xdhA; xanthine dehydrogenase large subunit: xdhB; xanthine dehydrogenase YagT iron-sulfur-binding subunit: DM80_1970, DM80_5515.
Step 7: Xanthine => Urate. Reaction R02103 (DM80_1972, DM80_1971, xdhA, xdhB, DM80_1970, DM80_5515), as in step 1 of module M00546.

[Guanine ribonucleotide biosynthesis, IMP => GDP,GTP (module M00050, complete in this genome)]
Step 1: IMP => Xanthosine 5'-phosphate. IMP + NAD+ + H2O <=> Xanthosine 5'-phosphate + NADH + H+ (R01130, EC 1.1.1.205). Catalysed by IMP dehydrogenase: guaB (DM80_2984).
Step 2: Xanthosine 5'-phosphate => GMP. ATP + Xanthosine 5'-phosphate + Ammonia <=> AMP + Diphosphate + GMP (R01230, EC 6.3.5.2). Catalysed by GMP synthase (glutamine-hydrolysing): DM80_1619, guaA (DM80_2986). Alternatively: ATP + Xanthosine 5'-phosphate + L-Glutamine + H2O <=> AMP + Diphosphate + GMP + L-Glutamate (R01231, EC 6.3.5.2). Catalysed by GMP synthase (glutamine-hydrolysing): DM80_1619, guaA.
Step 3: GMP <=> GDP. ATP + GMP <=> ADP + GDP (R00332, EC 2.7.4.8). Catalysed by guanylate kinase: gmk (DM80_700).
Step 4: GDP <=> GTP. ATP + GDP <=> ADP + GTP (R00330, EC 2.7.4.6). Catalysed by nucleoside-diphosphate kinase: DM80_3212.

[Adenine ribonucleotide biosynthesis, IMP => ADP,ATP (module M00049, complete in this genome)]
Step 1: IMP => N6-(1,2-Dicarboxyethyl)-AMP. GTP + IMP + L-Aspartate <=> GDP + Orthophosphate + N6-(1,2-Dicarboxyethyl)-AMP (R01135, EC 6.3.4.4). Catalysed by adenylosuccinate synthase: purA (DM80_3226), purA (DM80_5534).
Step 2: N6-(1,2-Dicarboxyethyl)-AMP => AMP. N6-(1,2-Dicarboxyethyl)-AMP <=> Fumarate + AMP (R01083, EC 4.3.2.2). Catalysed by adenylosuccinate lyase: purB.
Step 3: AMP <=> ADP. ATP + AMP <=> 2 ADP (R00127, EC 2.7.4.3). Catalysed by adenylate kinase: adk (DM80_2416).
Step 4: ADP <=> ATP. ATP + NDP <=> ADP + Nucleoside triphosphate (R00331, EC 2.7.4.6). Catalysed by nucleoside-diphosphate kinase: DM80_3212.

[Deoxyribonucleotide biosynthesis, ADP/GDP/CDP/UDP => dATP/dGTP/dCTP/dUTP (module M00053, complete in this genome)]
Step 1: ADP => dADP. dADP + Thioredoxin disulfide + H2O <=> Thioredoxin + ADP (R02017, EC 1.17.4.1). Catalysed by ribonucleoside-diphosphate reductase alpha chain: DM80_1073, DM80_6323; ribonucleoside-diphosphate reductase beta chain: DM80_1072.
Step 2: dADP <=> dATP. ATP + dADP <=> ADP + dATP (R01137, EC 2.7.4.6). Catalysed by nucleoside-diphosphate kinase: DM80_3212.
Step 3: New starting compound: GDP => dGDP. dGDP + Thioredoxin disulfide + H2O <=> GDP + Thioredoxin (R02019, EC 1.17.4.1). Catalysed by ribonucleoside-diphosphate reductase alpha chain: DM80_1073, DM80_6323; ribonucleoside-diphosphate reductase beta chain: DM80_1072.
Step 4: dGDP <=> dGTP. ATP + dGDP <=> ADP + dGTP (R01857, EC 2.7.4.6). Catalysed by nucleoside-diphosphate kinase: DM80_3212.
Step 5: New starting compound: CDP => dCDP. dCDP + Thioredoxin disulfide + H2O <=> Thioredoxin + CDP (R02024, EC 1.17.4.1). Catalysed by ribonucleoside-diphosphate reductase alpha chain: DM80_1073, DM80_6323; ribonucleoside-diphosphate reductase beta chain: DM80_1072.
Step 6: dCDP => dCTP. ATP + dCDP <=> ADP + dCTP (R02326, EC 2.7.4.6). Catalysed by nucleoside-diphosphate kinase: DM80_3212.
Step 7: New starting compound: UDP => dUDP. dUDP + Thioredoxin disulfide + H2O <=> Thioredoxin + UDP (R02018, EC 1.17.4.1). Catalysed by ribonucleoside-diphosphate reductase alpha chain: DM80_1073, DM80_6323; ribonucleoside-diphosphate reductase beta chain: DM80_1072.
Step 8: dUDP => dUTP. ATP + dUDP <=> ADP + dUTP (R02331, EC 2.7.4.6). Catalysed by nucleoside-diphosphate kinase: DM80_3212.

[Guanine ribonucleotide degradation, GMP => Urate (module M00959, complete in this genome)]
Step 1: GMP => Guanosine. GMP + H2O <=> Guanosine + Orthophosphate (R01227, EC 3.1.3.5). Catalysed by 5'-nucleotidase: DM80_4355; 5'/3'-nucleotidase: surE.
Step 2: Guanosine <=> Guanine. Guanosine + Orthophosphate <=> Guanine + alpha-D-Ribose 1-phosphate (R02147, EC 2.4.2.1). Catalysed by purine-nucleoside/S-methyl-5'-thioadenosine phosphorylase / adenosine deaminase: DM80_3235; purine/pyrimidine-nucleoside phosphorylase: DM80_5413.
Step 3: Guanine => Xanthine. Guanine + H2O <=> Xanthine + Ammonia (R01676, EC 3.5.4.3). Catalysed by guanine deaminase: guaD (DM80_673).
Step 4: Xanthine => Urate. Reaction R02103 (DM80_1972, DM80_1971, xdhA, xdhB, DM80_1970, DM80_5515), as in step 1 of module M00546.

[Further reactions]
D-Ribose 5-phosphate => 5-Phospho-alpha-D-ribose 1-diphosphate. ATP + D-Ribose 5-phosphate <=> AMP + 5-Phospho-alpha-D-ribose 1-diphosphate (R01049, EC 2.7.6.1). Catalysed by ribose-phosphate pyrophosphokinase: prs (DM80_6373), prs (DM80_2130).
1-(5'-Phosphoribosyl)-5-amino-4-imidazolecarboxamide <=> 5-Amino-4-imidazolecarboxyamide. 1-(5'-Phosphoribosyl)-5-amino-4-imidazolecarboxamide + Diphosphate <=> 5-Amino-4-imidazolecarboxyamide + 5-Phospho-alpha-D-ribose 1-diphosphate (R04378, EC 2.4.2.7). Catalysed by adenine phosphoribosyltransferase: apt (DM80_2149).
AMP => Adenine. AMP + H2O <=> Adenine + D-Ribose 5-phosphate (R00182, EC 3.2.2.4). Catalysed by AMP nucleosidase: amn (DM80_4047).
Adenine => Hypoxanthine. Adenine + H2O <=> Hypoxanthine + Ammonia (R01244, EC 3.5.4.2). Catalysed by adenine deaminase: add (DM80_672).
Hypoxanthine => IMP. IMP + Diphosphate <=> Hypoxanthine + 5-Phospho-alpha-D-ribose 1-diphosphate (R01132, EC 2.4.2.8). Catalysed by hypoxanthine phosphoribosyltransferase: DM80_1078.
dAMP <=> dADP. ATP + dAMP <=> ADP + dADP (R01547, EC 2.7.4.3). Catalysed by adenylate kinase: adk.
dAMP <=> Deoxyadenosine. dAMP + H2O <=> Deoxyadenosine + Orthophosphate (R02088, EC 3.1.3.5). Catalysed by 5'-nucleotidase: DM80_4355; 5'/3'-nucleotidase: surE.
AMP <=> Adenine. AMP + Diphosphate <=> Adenine + 5-Phospho-alpha-D-ribose 1-diphosphate (R00190, EC 2.4.2.7). Catalysed by adenine phosphoribosyltransferase: apt.
Adenosine <=> AMP. ATP + Adenosine <=> ADP + AMP (R00185, EC 2.7.1.20). Catalysed by adenosine kinase: DM80_1069.
Adenosine <=> Adenine. Adenosine + Orthophosphate <=> Adenine + alpha-D-Ribose 1-phosphate (R01561, EC 2.4.2.1). Catalysed by purine-nucleoside/S-methyl-5'-thioadenosine phosphorylase / adenosine deaminase: DM80_3235; purine/pyrimidine-nucleoside phosphorylase: DM80_5413.
Xanthine => Xanthosine 5'-phosphate. Xanthosine 5'-phosphate + Diphosphate <=> Xanthine + 5-Phospho-alpha-D-ribose 1-diphosphate (R02142, EC 2.4.2.8). Catalysed by hypoxanthine phosphoribosyltransferase: DM80_1078.
Xanthosine 5'-phosphate => Xanthosine. Xanthosine 5'-phosphate + H2O <=> Xanthosine + Orthophosphate (R02719, EC 3.1.3.5). Catalysed by 5'-nucleotidase: DM80_4355; 5'/3'-nucleotidase: surE.
Xanthosine <=> Xanthine. Xanthosine + Orthophosphate <=> Xanthine + alpha-D-Ribose 1-phosphate (R02297, EC 2.4.2.1). Catalysed by purine/pyrimidine-nucleoside phosphorylase: DM80_5413.
(S)-Allantoin <=> (R)(-)-Allantoin (R03925, EC 5.1.99.3). Catalysed by allantoin racemase: DM80_3005.
(S)-Ureidoglycine => (S)-Ureidoglycolate. (S)-Ureidoglycine + H2O <=> (S)-Ureidoglycolate + Ammonia (R05554, EC 3.5.3.26). Catalysed by (S)-ureidoglycine aminohydrolase: DM80_4711.
(S)-Ureidoglycolate <=> Urea + Glyoxylate. (S)-Ureidoglycolate <=> Glyoxylate + Urea (R00776, EC 4.3.2.3). Catalysed by ureidoglycolate lyase: DM80_3009, DM80_1023; ureidoglycolate lyase: DM80_4663.
Urea => HCO3- + Ammonia. Urea + 2 H2O <=> HCO3- + 2 Ammonia (R13420, EC 3.5.1.5). Catalysed by urease subunit alpha: ureC (DM80_776); urease subunit beta: ureB (DM80_775); urease subunit gamma: ureA (DM80_774).
P1,P4-Bis(5'-adenosyl)tetraphosphate => ADP. P1,P4-Bis(5'-adenosyl)tetraphosphate + H2O <=> 2 ADP (R00125, EC 3.6.1.41). Catalysed by bis(5'-nucleosyl)-tetraphosphatase (symmetrical): apaH (DM80_817).
3',5'-Cyclic AMP => AMP. 3',5'-Cyclic AMP + H2O <=> AMP (R00191, EC 3.1.4.53). Catalysed by 3',5'-cyclic-AMP phosphodiesterase: DM80_410.
Guanine => GMP. GMP + Diphosphate <=> Guanine + 5-Phospho-alpha-D-ribose 1-diphosphate (R01229, EC 2.4.2.8). Catalysed by hypoxanthine phosphoribosyltransferase: DM80_1078.
dGTP => dGMP. dGTP + H2O <=> dGMP + Diphosphate (R01855, EC 3.6.1.-). Catalysed by XTP/dITP diphosphohydrolase: rdgB (DM80_703).
dGMP <=> Deoxyguanosine. dGMP + H2O <=> Deoxyguanosine + Orthophosphate (R01968, EC 3.1.3.5). Catalysed by 5'-nucleotidase: DM80_4355; 5'/3'-nucleotidase: surE.
dGMP <=> dGDP. ATP + dGMP <=> ADP + dGDP (R02090, EC 2.7.4.8). Catalysed by guanylate kinase: gmk.
N6-Succino-2-amino-2'-deoxyadenylate => dZMP. N6-Succino-2-amino-2'-deoxyadenylate <=> dZMP + Fumarate (R12851, EC 4.3.2.2). Catalysed by adenylosuccinate lyase: purB.
dZMP => dZDP. dZMP + ATP <=> dZDP + ADP (R12852, EC 2.7.4.8). Catalysed by guanylate kinase: gmk.
dZDP => dZTP. dZDP + ATP <=> dZTP + ADP (R12853, EC 2.7.4.6). Catalysed by nucleoside-diphosphate kinase: DM80_3212.
dGTP => Deoxyguanosine. dGTP + H2O <=> Deoxyguanosine + Triphosphate (R01856, EC 3.1.5.1). Catalysed by dGTPase: dgt (DM80_1283).
GTP => Guanosine 3'-diphosphate 5'-triphosphate. ATP + GTP <=> AMP + Guanosine 3'-diphosphate 5'-triphosphate (R00429, EC 2.7.6.5). Catalysed by GTP pyrophosphokinase: DM80_185; GTP diphosphokinase / guanosine-3',5'-bis(diphosphate) 3'-diphosphatase: DM80_698, hddc3 (DM80_5547).
Guanosine 3'-diphosphate 5'-triphosphate <=> Guanosine 3',5'-bis(diphosphate). Guanosine 3'-diphosphate 5'-triphosphate + H2O <=> Guanosine 3',5'-bis(diphosphate) + Orthophosphate (R03409, EC 3.6.1.11, 3.6.1.40). Catalysed by exopolyphosphatase / guanosine-5'-triphosphate,3'-diphosphate pyrophosphatase: DM80_345.
Guanosine 3',5'-bis(diphosphate) <=> GDP. Guanosine 3',5'-bis(diphosphate) + H2O <=> GDP + Diphosphate (R00336, EC 3.1.7.2). Catalysed by GTP diphosphokinase / guanosine-3',5'-bis(diphosphate) 3'-diphosphatase: DM80_698, hddc3.
IDP <=> ITP. ATP + IDP <=> ADP + ITP (R00722, EC 2.7.4.6). Catalysed by nucleoside-diphosphate kinase: DM80_3212.
ITP => IMP. ITP + H2O <=> IMP + Diphosphate (R00720, EC 3.6.1.66). Catalysed by XTP/dITP diphosphohydrolase: rdgB.
ADP-ribose => D-Ribose 5-phosphate. ADP-ribose + H2O <=> AMP + D-Ribose 5-phosphate (R01054, EC 3.6.1.13, 3.6.1.-). Catalysed by ADP-ribose diphosphatase: DM80_2730.
alpha-D-Ribose 1-phosphate <=> D-Ribose 5-phosphate (R01057, EC 5.4.2.2). Catalysed by phosphomannomutase / phosphoglucomutase: DM80_783.
XTP => Xanthosine 5'-phosphate. XTP + H2O <=> Xanthosine 5'-phosphate + Diphosphate (R02720, EC 3.6.1.66). Catalysed by XTP/dITP diphosphohydrolase: rdgB.
dIDP <=> dITP. ATP + dIDP <=> ADP + dITP (R03530, EC 2.7.4.6). Catalysed by nucleoside-diphosphate kinase: DM80_3212.
dITP => 2'-Deoxyinosine 5'-phosphate. dITP + H2O <=> 2'-Deoxyinosine 5'-phosphate + Diphosphate (R03531, EC 3.6.1.66). Catalysed by XTP/dITP diphosphohydrolase: rdgB.
2',3'-Cyclic AMP => 3'-AMP. 2',3'-Cyclic AMP + H2O <=> 3'-AMP (R03537, EC 3.1.4.16). Catalysed by 2',3'-cyclic-nucleotide 2'-phosphodiesterase / 3'-nucleotidase: cpdB (DM80_2017).
3'-AMP => Adenosine. 3'-AMP + H2O <=> Adenosine + Orthophosphate (R01562, EC 3.1.3.6). Catalysed by 2',3'-cyclic-nucleotide 2'-phosphodiesterase / 3'-nucleotidase: cpdB; 5'/3'-nucleotidase: surE.
2',3'-Cyclic GMP => Guanosine 3'-phosphate. 2',3'-Cyclic GMP + H2O <=> Guanosine 3'-phosphate (R05135, EC 3.1.4.16). Catalysed by 2',3'-cyclic-nucleotide 2'-phosphodiesterase / 3'-nucleotidase: cpdB.
Guanosine 3'-phosphate => Guanosine. Guanosine 3'-phosphate + H2O <=> Guanosine + Orthophosphate (R02148, EC 3.1.3.6). Catalysed by 2',3'-cyclic-nucleotide 2'-phosphodiesterase / 3'-nucleotidase: cpdB; 5'/3'-nucleotidase: surE.
Sulfate => Adenylyl sulfate. ATP + Sulfate <=> Diphosphate + Adenylyl sulfate (R00529, EC 2.7.7.4). Catalysed by sulfate adenylyltransferase subunit 1: cysN (DM80_2492), cysN (DM80_2581); sulfate adenylyltransferase subunit 2: cysD (DM80_2491), cysD (DM80_2580).
Adenylyl sulfate => 3'-Phosphoadenylyl sulfate. ATP + Adenylyl sulfate <=> ADP + 3'-Phosphoadenylyl sulfate (R00509, EC 2.7.1.25). Catalysed by adenylylsulfate kinase: cysC (DM80_2804).

[Modules complete in this genome]
De novo purine biosynthesis, PRPP + glutamine => IMP (M00048)
Adenine ribonucleotide biosynthesis, IMP => ADP,ATP (M00049)
Guanine ribonucleotide biosynthesis, IMP => GDP,GTP (M00050)
Deoxyribonucleotide biosynthesis, ADP/GDP/CDP/UDP => dATP/dGTP/dCTP/dUTP (M00053)
PRPP biosynthesis, ribose-5P => PRPP (M00005)
Purine degradation, xanthine => urea (M00546)
Guanine ribonucleotide degradation, GMP => Urate (M00959)
Adenine ribonucleotide degradation, AMP => Urate (M00958)
